glucosinolate biosynthesis from hexahomomethionine in an organism or community that the file does not name
Subsystem of filtered-Reactions.tbl (DriesClose/Validation-PaRMMoSaHN), a genome-scale metabolic model of an organism or community that the file does not name. It holds 7 reactions and 3 genes.

1. L-Cysteine hydrogen-sulfide-lyase (deaminating; pyruvate-forming), EC 4.4.1.1, 4.2.1.15
   H2O + L-Cysteine -> H+ + Pyruvate + NH3 + H2S  (cytosol)
   Genes: MAHDIM_00730 or MAHDIM_04655 or MAHDIM_11165

2. L-Cystine L-Cysteine-lyase (deaminating), EC 4.4.1.1, 4.2.1.15
   H2O + L-Cystine <-> Pyruvate + NH3 + Thiocysteine  (cytosol)
   Genes: MAHDIM_00730 or MAHDIM_04655 or MAHDIM_11165

3. Cystathionine L-homocysteine-lyase (deaminating), EC 4.4.1.13, 4.4.1.6, 4.4.1.8
   H2O + Cystathionine -> Pyruvate + NH3 + Homocysteine  (cytosol)
   Genes: MAHDIM_00730 or MAHDIM_04655

4. Selenocystathionine L-homocysteine-lyase (deaminating), EC 4.4.1.13, 4.4.1.6, 4.4.1.8
   H2O + Selenocystathionine -> Pyruvate + NH3 + Selenohomocysteine  (cytosol)
   Genes: MAHDIM_00730 or MAHDIM_04655

5. S-Alkyl-L-cysteine alkylthiol-lyase (deaminating), EC 4.4.1.13, 4.4.1.6, 4.4.1.8
   H2O + H+ + S-Alkyl-L-cysteine -> Pyruvate + NH3 + Alkyl thiol  (cytosol)
   Genes: MAHDIM_00730 or MAHDIM_04655

6. RS-CH2-CH(NH3+)COO- thiol-lyase (deaminating), EC 4.4.1.13, 4.4.1.6, 4.4.1.8
   H2O + H+ + S-Aryl-L-cysteine -> Pyruvate + NH3 + RSH  (cytosol)
   Genes: MAHDIM_00730 or MAHDIM_04655

7. L-cystathionine L-homocysteine-lyase (deaminating; pyruvate-forming), EC 4.4.1.13, 4.4.1.6, 4.4.1.8
   H2O + (2R)-2-azaniumyl-4-{[(2R)-2-azaniumyl-2-carboxylatoethyl]sulfanyl}butanoate -> Pyruvate + NH3 + Homocysteine  (cytosol)
   Genes: MAHDIM_00730 or MAHDIM_04655

Genes: MAHDIM_00730, MAHDIM_04655, MAHDIM_11165